AGORA2 Clostridium perfringens ATCC 13124: Transport, extracellular
Organism: Clostridium perfringens ATCC 13124
167 reactions and 116 genes.

reaction | equation | compartment | EC | gene rule | PMID
1,3-propanediol transporter via diffusion | Propane-1,3-diol [extracellular space] <-> Propane-1,3-diol [cytosol] | several | - | - | -
2-Demethylmenaquinone 8 uptake via ABC transporter | 2-Demethylmenaquinone 8 [extracellular space] + ATP [cytosol] + H2O [cytosol] -> 2-Demethylmenaquinone 8 [cytosol] + ADP [cytosol] + H+ [cytosol] + phosphate [cytosol] | several | - | - | -
5-Fluorouracil transport via Faciliated Diffusion | 5-Fluorouracil [extracellular space] <-> 5-Fluorouracil [cytosol] | several | - | - | -
Transport of 5-S-Methyl-5-Thioadenosine | 5-Methylthioadenosine [extracellular space] <-> 5-Methylthioadenosine [cytosol] | several | - | - | -
Acetaldehyde Reversible Transport | Acetaldehyde [extracellular space] <-> Acetaldehyde [cytosol] | several | - | - | -
N-Acetyl-D-glucosamine transport via PEP:Pyr PTS | N-acetyl-D-glucosamine [extracellular space] + Phosphoenolpyruvate [cytosol] -> N-acetyl-D-glucosamine 6-phosphate(2-) [cytosol] + Pyruvate [cytosol] | several | 2.7.1.69 | (g.203.peg.362 or g.203.peg.2406) and (g.203.peg.2406 or g.203.peg.362) and g.203.peg.735 and g.203.peg.1239 | -
N-acetylneuraminic acid uptake via ABC transporter | N-acetylneuraminate [extracellular space] + ATP [cytosol] + H2O [cytosol] -> N-acetylneuraminate [cytosol] + ADP [cytosol] + H+ [cytosol] + phosphate [cytosol] | several | - | - | -
acetate transporter | Acetate [extracellular space] <-> Acetate [cytosol] | several | - | - | -
Adenosine Transport Cnt3 | Adenosine [extracellular space] + H+ [extracellular space] <-> Adenosine [cytosol] + H+ [cytosol] | several | - | g.203.peg.1928 | -
Adenosylcobalamin transport via ABC system | Adenosylcobalamin [extracellular space] + ATP [cytosol] + H2O [cytosol] -> Adenosylcobalamin [cytosol] + ADP [cytosol] + H+ [cytosol] + phosphate [cytosol] | several | - | 195103.1.1255_54.peg | -
L-alanyl-L-aspartate transport via ABC system | L-alanyl-L-aspartate [extracellular space] + ATP [cytosol] + H2O [cytosol] -> ADP [cytosol] + L-alanyl-L-aspartate [cytosol] + H+ [cytosol] + phosphate [cytosol] | several | - | g.203.peg.1235 or g.203.peg.1781 or g.203.peg.1840 or (g.203.peg.1576 or g.203.peg.1744) | -
L-alanyl-L-glutamine transport via ABC system | L-alanyl-L-glutamine [extracellular space] + ATP [cytosol] + H2O [cytosol] -> ADP [cytosol] + L-alanyl-L-glutamine [cytosol] + H+ [cytosol] + phosphate [cytosol] | several | - | g.203.peg.1235 or g.203.peg.1781 or g.203.peg.1840 or (g.203.peg.1744 or g.203.peg.1576) | -
L-alanyl-L-glutamate transport via ABC system | L-alanyl-L-glutamate [extracellular space] + ATP [cytosol] + H2O [cytosol] -> ADP [cytosol] + L-alanyl-L-glutamate [cytosol] + H+ [cytosol] + phosphate [cytosol] | several | - | g.203.peg.1235 or g.203.peg.1781 or g.203.peg.1840 or (g.203.peg.1576 or g.203.peg.1744) | -
L-alanylglycine transport via ABC system | L-alanylglycine [extracellular space] + ATP [cytosol] + H2O [cytosol] -> ADP [cytosol] + L-alanylglycine [cytosol] + H+ [cytosol] + phosphate [cytosol] | several | - | g.203.peg.1235 or g.203.peg.1781 or g.203.peg.1840 or (g.203.peg.1576 or g.203.peg.1744) | -
L-alanyl-L-histidine transport via ABC system | L-alanyl-L-histidine [extracellular space] + ATP [cytosol] + H2O [cytosol] -> ADP [cytosol] + L-alanyl-L-histidine [cytosol] + H+ [cytosol] + phosphate [cytosol] | several | - | g.203.peg.1235 or g.203.peg.1781 or g.203.peg.1840 or (g.203.peg.1744 or g.203.peg.1576) | -
L-alanyl-L-leucine transport via ABC system | L-alanyl-L-leucine [extracellular space] + ATP [cytosol] + H2O [cytosol] -> ADP [cytosol] + L-alanyl-L-leucine [cytosol] + H+ [cytosol] + phosphate [cytosol] | several | - | g.203.peg.1235 or g.203.peg.1781 or g.203.peg.1840 or (g.203.peg.1576 or g.203.peg.1744) | -
L-alanyl-L-threonine transport via ABC system | L-alanyl-L-threonine [extracellular space] + ATP [cytosol] + H2O [cytosol] -> ADP [cytosol] + L-alanyl-L-threonine [cytosol] + H+ [cytosol] + phosphate [cytosol] | several | - | g.203.peg.1235 or g.203.peg.1781 or g.203.peg.1840 or (g.203.peg.1576 or g.203.peg.1744) | -
L-Alanine Reversible Transport via Proton Symport | L-alanine [extracellular space] + H+ [extracellular space] <-> L-alanine [cytosol] + H+ [cytosol] | several | - | g.203.peg.1562 | -
arbutin transport via PEP:Pyr PTS | Arbutin [extracellular space] + Phosphoenolpyruvate [cytosol] -> Arbutin 6-phosphate [cytosol] + Pyruvate [cytosol] | several | - | unknown genes and g.203.peg.735 and g.203.peg.1239 | -
L-arabinose transport via ABC system | L-arabinose [extracellular space] + ATP [cytosol] + H2O [cytosol] -> ADP [cytosol] + L-arabinose [cytosol] + H+ [cytosol] + phosphate [cytosol] | several | 3.6.3.17 | (g.203.peg.1263 and (g.203.peg.626 or g.203.peg.746 or g.203.peg.686 or g.203.peg.919 or g.203.peg.1805) and g.203.peg.1343) or g.203.peg.1076 | -
L-arginine transport via ABC system | L-arginine [extracellular space] + ATP [cytosol] + H2O [cytosol] -> ADP [cytosol] + L-arginine [cytosol] + H+ [cytosol] + phosphate [cytosol] | several | 3.6.3.21 | 195103.1.559_30.peg or 195103.1.560_30.peg or 195103.1.561_27.peg | -
Y+Lat2 Utilized Transport | L-arginine [extracellular space] + Ornithine [cytosol] <-> L-arginine [cytosol] + Ornithine [extracellular space] | several | - | 195103.1.150.peg or 195103.1.356.peg | -
L arginine transport in via proton symport | L-arginine [extracellular space] + H+ [extracellular space] -> L-arginine [cytosol] + H+ [cytosol] | several | - | - | -
L-aspartate reversible transport via proton symport | L-aspartate [extracellular space] + H+ [extracellular space] <-> L-aspartate [cytosol] + H+ [cytosol] | several | - | - | -
Transport of (R)-3-hydroxybutanoate [extraorganism-cytosol](passive) | (R)-3-hydroxybutyrate [extracellular space] <-> (R)-3-hydroxybutyrate [cytosol] | several | - | g.203.peg.2044 | -
Bile acid transport, cholate | Cholate [extracellular space] + H+ [extracellular space] <-> Cholate [cytosol] + H+ [cytosol] | several | - | - | -
Bile acid transport, chenodeoxycholate | chenodeoxycholate [extracellular space] + H+ [extracellular space] <-> chenodeoxycholate [cytosol] + H+ [cytosol] | several | - | - | -
Biotin transport via ABC system | ATP [cytosol] + Biotin [extracellular space] + H2O [cytosol] -> ADP [cytosol] + Biotin [cytosol] + H+ [cytosol] + phosphate [cytosol] | several | - | 195103.1.1739_16.peg | -
Butyrate Transport via Proton Symport, Reversible | Butyrate [extracellular space] + H+ [extracellular space] <-> Butyrate [cytosol] + H+ [cytosol] | several | - | - | -
Calcium transport via proton antiport, irreversible | calcium(2+) [extracellular space] + H+ [cytosol] -> calcium(2+) [cytosol] + H+ [extracellular space] | several | - | g.203.peg.130 | -
Cob(1)alamin transport via ABC system | ATP [cytosol] + Cob(I)alamin [extracellular space] + H2O [cytosol] -> ADP [cytosol] + Cob(I)alamin [cytosol] + H+ [cytosol] + phosphate [cytosol] | several | 3.6.3.33 | unknown gene and (g.203.peg.255 or g.203.peg.175) and (g.203.peg.320 or g.203.peg.894) and (g.203.peg.305 or g.203.peg.125) | -
Cob(II)alamin transport via ABC system | ATP [cytosol] + Cob(II)alamin [extracellular space] + H2O [cytosol] -> ADP [cytosol] + Cob(II)alamin [cytosol] + H+ [cytosol] + phosphate [cytosol] | several | - | (g.203.peg.125 or g.203.peg.305) and (g.203.peg.175 or g.203.peg.255) and (g.203.peg.894 or g.203.peg.320) | -
cellobiose transport via PEPPyr PTS | cellobiose [extracellular space] + Phosphoenolpyruvate [cytosol] -> 6-Phospho-beta-D-glucosyl-(1,4)-D-glucose [cytosol] + Pyruvate [cytosol] | several | - | g.203.peg.1542 | -
L-cysteinylglycine transport via ABC system | ATP [cytosol] + L-cysteinylglycine [extracellular space] + H2O [cytosol] -> ADP [cytosol] + L-cysteinylglycine [cytosol] + H+ [cytosol] + phosphate [cytosol] | several | - | g.203.peg.1235 or g.203.peg.1781 or g.203.peg.1840 or (g.203.peg.1576 or g.203.peg.1744) | -
CO2 Transporter via Diffusion | CO2 [extracellular space] <-> CO2 [cytosol] | several | - | - | -
cobalt transport in/out via permease (no H+) | Co2+ [cytosol] <-> Co2+ [extracellular space] | several | - | g.203.peg.975 or g.203.peg.1641 | -
chromate transport out via proton antiport | chromate [cytosol] + H+ [extracellular space] <-> chromate [extracellular space] + H+ [cytosol] | several | - | g.203.peg.1548 or g.203.peg.1483 | -
Cytidine Transport in via Proton Symport, Reversible | Cytidine [extracellular space] + H+ [extracellular space] <-> Cytidine [cytosol] + H+ [cytosol] | several | - | g.203.peg.1928 | -
Copper transport via ABC system | ATP [cytosol] + Cu2+ [extracellular space] + H2O [cytosol] -> ADP [cytosol] + Cu2+ [cytosol] + H+ [cytosol] + phosphate [cytosol] | several | 3.6.3.4 | - | -
deoxyadenosine transport in via proton symport reversible | 2-deoxyadenosine [extracellular space] + H+ [extracellular space] <-> 2-deoxyadenosine [cytosol] + H+ [cytosol] | several | - | g.203.peg.1928 and unknown gene | -
D-Alanine Transport via Proton Symport | D-alanine [extracellular space] + H+ [extracellular space] <-> D-alanine [cytosol] + H+ [cytosol] | several | - | g.203.peg.1562 | -
Deoxycholate exporter | deoxycholic acid [cytosol] + H+ [cytosol] <-> deoxycholic acid [extracellular space] + H+ [extracellular space] | several | - | - | -
deoxycytidine transport in via proton symport reversible | Deoxycytidine [extracellular space] + H+ [extracellular space] <-> Deoxycytidine [cytosol] + H+ [cytosol] | several | - | g.203.peg.1928 | -
Fatty acid (dodecanoate) transport via facilitated irreversible diffusion | laurate [extracellular space] <-> laurate [cytosol] | several | - | - | -
Gemcitabine (2,2-difluorodeoxycytidine) Purine nucleoside ABC transporter | ATP [cytosol] + Gemcitabine [extracellular space] + H2O [cytosol] -> ADP [cytosol] + Gemcitabine [cytosol] + H+ [cytosol] + phosphate [cytosol] | several | - | - | -
2,2-Difluorodeoxyuridine export | 2,2-Difluorodeoxyuridine [cytosol] -> 2,2-Difluorodeoxyuridine [extracellular space] | several | - | - | -
deoxyguanosine transport in via proton symport | Deoxyguanosine [extracellular space] + H+ [extracellular space] -> Deoxyguanosine [cytosol] + H+ [cytosol] | several | - | g.203.peg.1928 | -
deoxyinosine transport in via proton symport | Deoxyinosine [extracellular space] + H+ [extracellular space] -> Deoxyinosine [cytosol] + H+ [cytosol] | several | - | g.203.peg.1928 | -
Dimethylamine transport via proton symport, reversible | Dimethylamine [extracellular space] + H+ [extracellular space] <-> Dimethylamine [cytosol] + H+ [cytosol] | several | - | - | -
Deoxyribose transport via ABC system | ATP [cytosol] + 2-deoxy-D-ribose [extracellular space] + H2O [cytosol] -> ADP [cytosol] + 2-deoxy-D-ribose [cytosol] + H+ [cytosol] + phosphate [cytosol] | several | - | g.203.peg.172 and g.203.peg.316 and g.203.peg.229 and (g.203.peg.105 or g.203.peg.767) | -
deoxyuridine transport in via proton symport | Deoxyuridine [extracellular space] + H+ [extracellular space] -> Deoxyuridine [cytosol] + H+ [cytosol] | several | - | g.203.peg.1928 | -
D-Lactate Transport via Proton Symport | H+ [extracellular space] + D-lactate [extracellular space] <-> H+ [cytosol] + D-lactate [cytosol] | several | - | - | -
Ethanolamine transport in via proton symport | Ethanolamine [extracellular space] + H+ [extracellular space] -> Ethanolamine [cytosol] + H+ [cytosol] | several | - | g.203.peg.2563 | -
ethanol reversible transport via proton symport | Ethanol [extracellular space] + H+ [extracellular space] <-> Ethanol [cytosol] + H+ [cytosol] | several | - | - | -
5-fluorocytosine transport via Faciliated Diffusion | 5-Fluorocytosine [extracellular space] <-> 5-Fluorocytosine [cytosol] | several | - | - | -
iron (II) transport via ABC system | ATP [cytosol] + Fe2+ [extracellular space] + H2O [cytosol] -> ADP [cytosol] + Fe2+ [cytosol] + H+ [cytosol] + phosphate [cytosol] | several | - | g.203.peg.132 or g.203.peg.449 or g.203.peg.2633 | -
iron (III) transport via ABC system | ATP [cytosol] + Fe3+ [extracellular space] + H2O [cytosol] -> ADP [cytosol] + Fe3+ [cytosol] + H+ [cytosol] + phosphate [cytosol] | several | 3.6.3.30 | - | -
Folate Transport by ABCa11 | ATP [cytosol] + Folate [cytosol] + H2O [cytosol] -> ADP [cytosol] + Folate [extracellular space] + H+ [cytosol] + phosphate [cytosol] | several | - | 195103.1.2577_27.peg | -
formate transport via diffusion | Formate [extracellular space] <-> Formate [cytosol] | several | - | - | -
D-fructose transport via PEP:Pyr PTS | D-Fructose [extracellular space] + Phosphoenolpyruvate [cytosol] -> D-Fructose 1-phosphate [cytosol] + Pyruvate [cytosol] | several | - | g.203.peg.735 and g.203.peg.2495 and g.203.peg.2495 and g.203.peg.1239 and g.203.peg.2495 | -
Transport of D-Fructose via Uniport | D-Fructose [extracellular space] <-> D-Fructose [cytosol] | several | - | - | -
fumarate irreversible transport via symport | Fumarate [extracellular space] + H+ [extracellular space] -> Fumarate [cytosol] + H+ [cytosol] | several | - | - | -
Galactitol transport via PEP:Pyr PTS | galactitol [extracellular space] + Phosphoenolpyruvate [cytosol] -> Galactitol 1-phosphate [cytosol] + Pyruvate [cytosol] | several | - | g.203.peg.1239 and g.203.peg.735 and unknown genes | -
galacturonate transport in via proton symport | D-Galacturonate [cytosol] + H+ [cytosol] <-> D-Galacturonate [extracellular space] + H+ [extracellular space] | several | - | - | -
D-galactose transport via ABC system | ATP [cytosol] + D-Galactose [extracellular space] + H2O [cytosol] -> ADP [cytosol] + D-Galactose [cytosol] + H+ [cytosol] + phosphate [cytosol] | several | 3.6.3.17 | g.203.peg.310 and g.203.peg.784 and g.203.peg.909 | -
Galactose Transport (Uniport) | D-Galactose [extracellular space] <-> D-Galactose [cytosol] | several | - | - | -
D-glucosamine transport via PEP:Pyr PTS | D-Glucosamine [extracellular space] + Phosphoenolpyruvate [cytosol] -> D-Glucosamine 6-phosphate [cytosol] + Pyruvate [cytosol] | several | - | g.203.peg.1239 and g.203.peg.735 | -
glucuronate transport in via proton symport | D-glucuronate [extracellular space] + H+ [extracellular space] <-> D-glucuronate [cytosol] + H+ [cytosol] | several | - | - | -
D-glucose transport via ABC system | ATP [cytosol] + D-glucose [extracellular space] + H2O [cytosol] -> ADP [cytosol] + D-glucose [cytosol] + H+ [cytosol] + phosphate [cytosol] | several | 3.6.3.17 | (g.203.peg.1263 and g.203.peg.1343 and (g.203.peg.1805 or g.203.peg.919 or g.203.peg.686 or g.203.peg.746 or g.203.peg.626)) or g.203.peg.1076 | -
D-glucose transport via PEP:Pyr PTS | D-glucose [extracellular space] + Phosphoenolpyruvate [cytosol] -> D-Glucose 6-phosphate [cytosol] + Pyruvate [cytosol] | several | - | (g.203.peg.1244 and g.203.peg.1244 and (g.203.peg.1244 or g.203.peg.2263)) or ((g.203.peg.2263 or g.203.peg.1244) and g.203.peg.735 and g.203.peg.1244 and g.203.peg.1244 and g.203.peg.1239) or (g.203.peg.2611 and g.203.peg.2611) | -
4-aminobutyrate/glutamate antiport | 4-Aminobutanoate [cytosol] + L-glutamate [extracellular space] <-> 4-Aminobutanoate [extracellular space] + L-glutamate [cytosol] | several | - | g.203.peg.648 or g.203.peg.1496 | -
L-glutamate transport via proton symport, reversible | L-glutamate [extracellular space] + H+ [extracellular space] <-> L-glutamate [cytosol] + H+ [cytosol] | several | - | g.203.peg.112 or g.203.peg.2501 or g.203.peg.907 | -
Glycyl-L-asparagine transport via ABC system | ATP [cytosol] + Glycyl-L-asparagine [extracellular space] + H2O [cytosol] -> ADP [cytosol] + Glycyl-L-asparagine [cytosol] + H+ [cytosol] + phosphate [cytosol] | several | - | g.203.peg.1235 or g.203.peg.1781 or g.203.peg.1840 or (g.203.peg.1744 or g.203.peg.1576) | -
Glycyl-L-aspartate transport via ABC system | ATP [cytosol] + Glycyl-L-aspartate [extracellular space] + H2O [cytosol] -> ADP [cytosol] + Glycyl-L-aspartate [cytosol] + H+ [cytosol] + phosphate [cytosol] | several | - | g.203.peg.1235 or g.203.peg.1781 or g.203.peg.1840 or (g.203.peg.1744 or g.203.peg.1576) | -
Glycine betaine transport via ABC system | ATP [cytosol] + glycine betaine [extracellular space] + H2O [cytosol] -> ADP [cytosol] + glycine betaine [cytosol] + H+ [cytosol] + phosphate [cytosol] | several | - | g.203.peg.2378 | -
Gly-Cys ABC transporter | ATP [cytosol] + Gly-Cys [extracellular space] + H2O [cytosol] -> ADP [cytosol] + Gly-Cys [cytosol] + H+ [cytosol] + phosphate [cytosol] | several | - | g.203.peg.1235 or g.203.peg.1781 or g.203.peg.1840 or (g.203.peg.1576 or g.203.peg.1744) | -
Glycerol Transport via Channel | Glycerol [cytosol] <-> Glycerol [extracellular space] | several | - | g.203.peg.965 or g.203.peg.1432 | -
Glycyl-L-glutamine transport via ABC system | ATP [cytosol] + Glycyl-L-glutamine [extracellular space] + H2O [cytosol] -> ADP [cytosol] + Glycyl-L-glutamine [cytosol] + H+ [cytosol] + phosphate [cytosol] | several | - | g.203.peg.1235 or g.203.peg.1781 or g.203.peg.1840 or (g.203.peg.1576 or g.203.peg.1744) | -
Glycyl-L-glutamate transport via ABC system | ATP [cytosol] + Glycyl-L-glutamate [extracellular space] + H2O [cytosol] -> ADP [cytosol] + Glycyl-L-glutamate [cytosol] + H+ [cytosol] + phosphate [cytosol] | several | - | g.203.peg.1235 or g.203.peg.1781 or g.203.peg.1840 or (g.203.peg.1576 or g.203.peg.1744) | -
Transport of Glycylleucine by the Apical Pept1 Amino Acid Transporters | Glycylleucine [extracellular space] + H+ [extracellular space] -> Glycylleucine [cytosol] + H+ [cytosol] | several | - | g.203.peg.1235 or g.203.peg.1781 or g.203.peg.1840 or (g.203.peg.1744 or g.203.peg.1576) | -
Glycyl-L-methionine transport via ABC system | ATP [cytosol] + Glycyl-L-methionine [extracellular space] + H2O [cytosol] -> ADP [cytosol] + Glycyl-L-methionine [cytosol] + H+ [cytosol] + phosphate [cytosol] | several | - | g.203.peg.1235 or g.203.peg.1781 or g.203.peg.1840 or (g.203.peg.1744 or g.203.peg.1576) | -
Glycyl-L-phenylalanine transport via ABC system | ATP [cytosol] + Glycylphenylalanine [extracellular space] + H2O [cytosol] -> ADP [cytosol] + Glycylphenylalanine [cytosol] + H+ [cytosol] + phosphate [cytosol] | several | - | g.203.peg.1235 or g.203.peg.1781 or g.203.peg.1840 or (g.203.peg.1744 or g.203.peg.1576) | -
Glycyl-L-proline transport via ABC system | ATP [cytosol] + Glycylproline [extracellular space] + H2O [cytosol] -> ADP [cytosol] + Glycylproline [cytosol] + H+ [cytosol] + phosphate [cytosol] | several | - | g.203.peg.1235 or g.203.peg.1781 or g.203.peg.1840 or (g.203.peg.1576 or g.203.peg.1744) | -
Glycyl-L-tyrosine transport via ABC system | ATP [cytosol] + Glycyl-L-tyrosine [extracellular space] + H2O [cytosol] -> ADP [cytosol] + Glycyl-L-tyrosine [cytosol] + H+ [cytosol] + phosphate [cytosol] | several | - | g.203.peg.1235 or g.203.peg.1781 or g.203.peg.1840 or (g.203.peg.1576 or g.203.peg.1744) | -
guanine transport in via proton symport | Guanine [extracellular space] + H+ [extracellular space] -> Guanine [cytosol] + H+ [cytosol] | several | - | - | -
H2O Transport via Diffusion | H2O [extracellular space] <-> H2O [cytosol] | several | - | - | -
hydrogen transport | Hydrogen [cytosol] <-> Hydrogen [extracellular space] | several | - | - | -
Histamine transport out via proton symport | H+ [cytosol] + Histamine [cytosol] -> H+ [extracellular space] + Histamine [extracellular space] | several | - | - | -
L-histidine reversible transport via proton symport | H+ [extracellular space] + L-histidine [extracellular space] <-> H+ [cytosol] + L-histidine [cytosol] | several | - | - | -
Hypoxanthine transport irreversible | Hypoxanthine [extracellular space] -> Hypoxanthine [cytosol] | several | - | g.203.peg.650 or g.203.peg.1990 | -
L-isoleucine reversible transport via proton symport | H+ [extracellular space] + L-isoleucine [extracellular space] <-> H+ [cytosol] + L-isoleucine [cytosol] | several | - | g.203.peg.2065 or g.203.peg.2203 or g.203.peg.2784 | -
Inosine Transport in via Proton Symport, Reversible | H+ [extracellular space] + Inosine [extracellular space] <-> H+ [cytosol] + Inosine [cytosol] | several | - | g.203.peg.1928 | -
Lactulose transport via proton symport | H+ [extracellular space] + Lactulose [extracellular space] <-> H+ [cytosol] + Lactulose [cytosol] | several | - | - | -
Lithocholate exporter | lithocholate [cytosol] + H+ [cytosol] <-> lithocholate [extracellular space] + H+ [extracellular space] | several | - | - | -
lactose transport via ABC system (import) | ATP [cytosol] + H2O [cytosol] + Lactose [extracellular space] -> ADP [cytosol] + H+ [cytosol] + Lactose [cytosol] + phosphate [cytosol] | several | - | - | -
L-leucine reversible transport via proton symport | H+ [extracellular space] + L-leucine [extracellular space] <-> H+ [cytosol] + L-leucine [cytosol] | several | - | g.203.peg.2065 or g.203.peg.2203 or g.203.peg.2784 | -
L-Lactate Reversible Transport via Proton Symport | H+ [extracellular space] + L-lactate [extracellular space] <-> H+ [cytosol] + L-lactate [cytosol] | several | - | g.203.peg.2409 | -
maltohexaose transport via ABC system | ATP [cytosol] + H2O [cytosol] + Maltohexaose [extracellular space] -> ADP [cytosol] + H+ [cytosol] + Maltohexaose [cytosol] + phosphate [cytosol] | several | - | g.203.peg.1627 or g.203.peg.1789 or g.203.peg.1199 | -
Maltotriose transport via ABC system | ATP [cytosol] + H2O [cytosol] + maltotriose [extracellular space] -> ADP [cytosol] + H+ [cytosol] + maltotriose [cytosol] + phosphate [cytosol] | several | 3.6.3 | unknown gene and g.203.peg.1199 and g.203.peg.1789 and g.203.peg.1627 | -
maltose transport via ABC system | ATP [cytosol] + H2O [cytosol] + Maltose [extracellular space] -> ADP [cytosol] + H+ [cytosol] + Maltose [cytosol] + phosphate [cytosol] | several | 3.6.3.19 | (g.203.peg.1263 and (g.203.peg.686 or g.203.peg.626 or g.203.peg.746 or g.203.peg.1805 or g.203.peg.919) and g.203.peg.1343) or g.203.peg.1076 or (g.203.peg.1199 and g.203.peg.1627 and g.203.peg.1789) | -
maltose transport via PEP:Pyr PTS | Maltose [extracellular space] + Phosphoenolpyruvate [cytosol] -> Maltose 6-phosphate [cytosol] + Pyruvate [cytosol] | several | - | g.203.peg.1239 and g.203.peg.2611 and g.203.peg.735 and g.203.peg.2611 | -
mannotriose transport via ABC transporter | ATP [cytosol] + H2O [cytosol] + mannotriose (beta-1,4) [extracellular space] -> ADP [cytosol] + H+ [cytosol] + mannotriose (beta-1,4) [cytosol] + phosphate [cytosol] | several | - | - | -
mannose transport via ABC transporter | ATP [cytosol] + H2O [cytosol] + D-Mannose [extracellular space] -> ADP [cytosol] + H+ [cytosol] + D-Mannose [cytosol] + phosphate [cytosol] | several | - | - | -
D-mannose transport via PEP:Pyr PTS | D-Mannose [extracellular space] + Phosphoenolpyruvate [cytosol] -> D-Mannose 6-phosphate [cytosol] + Pyruvate [cytosol] | several | - | (g.203.peg.2357 or g.203.peg.2618 or g.203.peg.653) or (g.203.peg.2464 and g.203.peg.1239 and g.203.peg.2464 and g.203.peg.735 and (g.203.peg.2295 or g.203.peg.629)) | -
Melibiose transport in via symport, reversible | H+ [extracellular space] + Melibiose [extracellular space] <-> H+ [cytosol] + Melibiose [cytosol] | several | - | g.203.peg.2307 | -
L-methionyl-L-alanine transport via ABC system | ATP [cytosol] + H2O [cytosol] + L-methionyl-L-alanine [extracellular space] -> ADP [cytosol] + H+ [cytosol] + L-methionyl-L-alanine [cytosol] + phosphate [cytosol] | several | - | g.203.peg.1235 or g.203.peg.1781 or g.203.peg.1840 or (g.203.peg.1576 or g.203.peg.1744) | -
L-methionine transport via ABC system | ATP [cytosol] + H2O [cytosol] + L-methionine [extracellular space] -> ADP [cytosol] + H+ [cytosol] + L-methionine [cytosol] + phosphate [cytosol] | several | - | 195103.1.1781_26.peg | -
L-methionine reversible transport via proton symport | H+ [extracellular space] + L-methionine [extracellular space] <-> H+ [cytosol] + L-methionine [cytosol] | several | - | 195103.1.2519.peg | -
Menaquinone secretion (menaquinone 7) | Menaquinone 7 [extracellular space] -> Menaquinone 7 [cytosol] | several | - | - | -
Facilitated Diffusion via Aquaporin into Extracellular Space | methylammonium [cytosol] <-> methylammonium [extracellular space] | several | - | - | -
mannitol transport via PEP:Pyr PTS | D-Mannitol [extracellular space] + Phosphoenolpyruvate [cytosol] -> D-Mannitol 1-phosphate [cytosol] + Pyruvate [cytosol] | several | - | unknown genes and g.203.peg.735 and unknown gene and g.203.peg.1239 | -
manganese transport in via proton symport | H+ [extracellular space] + Mn2+ [extracellular space] -> H+ [cytosol] + Mn2+ [cytosol] | several | - | - | -
Sodium Proton Antiporter (H:Na Is 1:1) | H+ [extracellular space] + Sodium [cytosol] <-> H+ [cytosol] + Sodium [extracellular space] | several | - | g.203.peg.1194 or (unknown gene and g.203.peg.1194) | -
Transport of Ammonium ion | Ammonium [extracellular space] <-> Ammonium [cytosol] | several | 3.2.1.18 | - | -
NMN permease | NMN [extracellular space] -> NMN [cytosol] | several | - | 195103.1.366_8.peg | -
nitrate transport in via proton symport | H+ [extracellular space] + Nitrate [extracellular space] -> H+ [cytosol] + Nitrate [cytosol] | several | - | g.203.peg.1294 | -
nitrate transport in via nitrite antiport | Nitrite [cytosol] + Nitrate [extracellular space] -> Nitrite [extracellular space] + Nitrate [cytosol] | several | - | 195103.1.2459_15.peg | -
O2 Transport (Diffusion) | O2 [extracellular space] <-> O2 [cytosol] | several | - | - | -
p-cresol transport via proton symport | H+ [extracellular space] + p-Cresol [extracellular space] <-> H+ [cytosol] + p-Cresol [cytosol] | several | - | - | -
L-phenylalanine reversible transport via proton symport | H+ [extracellular space] + L-phenylalanine [extracellular space] <-> H+ [cytosol] + L-phenylalanine [cytosol] | several | - | - | -
phosphate transport via ABC system | ATP [cytosol] + H2O [cytosol] + phosphate [extracellular space] -> ADP [cytosol] + H+ [cytosol] + 2 phosphate [cytosol] | several | 3.6.3.27 | (g.203.peg.2274 or g.203.peg.2286) and g.203.peg.2104 and g.203.peg.2468 and g.203.peg.2666 | -
PIt6b irreversible | H+ [extracellular space] + phosphate [extracellular space] -> H+ [cytosol] + phosphate [cytosol] | several | - | g.203.peg.2855 | -
PIt7ir | 3 Sodium [extracellular space] + phosphate [extracellular space] -> 3 Sodium [cytosol] + phosphate [cytosol] | several | - | g.203.peg.1361 | -
Pantothenate transport via ECF transporter | ATP [cytosol] + H2O [cytosol] + (R)-Pantothenate [extracellular space] -> ADP [cytosol] + H+ [cytosol] + phosphate [cytosol] + (R)-Pantothenate [cytosol] | several | - | - | -
Propionate transport via proton symport reversible | H+ [cytosol] + Propionate [cytosol] <-> H+ [extracellular space] + Propionate [extracellular space] | several | - | - | -
Diphosphate export via proton symport | H+ [cytosol] + Diphosphate [cytosol] -> H+ [extracellular space] + Diphosphate [extracellular space] | several | - | g.203.peg.2855 | -
L-proline transport via ABC system | ATP [cytosol] + H2O [cytosol] + L-proline [extracellular space] -> ADP [cytosol] + H+ [cytosol] + phosphate [cytosol] + L-proline [cytosol] | several | - | g.203.peg.2378 | -
Pyridoxamine transport via ECF transporter | ATP [cytosol] + H2O [cytosol] + Pyridoxamine [extracellular space] -> ADP [cytosol] + H+ [cytosol] + phosphate [cytosol] + Pyridoxamine [cytosol] | several | - | - | -
Pyridoxine transport via ECF transporter | ATP [cytosol] + H2O [cytosol] + Pyridoxine [extracellular space] -> ADP [cytosol] + H+ [cytosol] + phosphate [cytosol] + Pyridoxine [cytosol] | several | - | 195103.1.1331_18.peg | -
Pyridoxal transport via ECF transporter | ATP [cytosol] + H2O [cytosol] + Pyridoxal [extracellular space] -> ADP [cytosol] + H+ [cytosol] + phosphate [cytosol] + Pyridoxal [cytosol] | several | - | - | -
Ubiquinone-8 uptake via ABC transporter | ATP [cytosol] + H2O [cytosol] + Ubiquinone-8 [extracellular space] -> ADP [cytosol] + H+ [cytosol] + phosphate [cytosol] + Ubiquinone-8 [cytosol] | several | - | - | -
riboflavin transport in via proton symport | H+ [extracellular space] + Riboflavin [extracellular space] -> H+ [cytosol] + Riboflavin [cytosol] | several | - | g.203.peg.1186 | -
Postulated Transport Reaction | Riboflavin [extracellular space] <-> Riboflavin [cytosol] | several | - | 195103.1.1400.peg | -
L-rhamnose transport via proton symport | H+ [extracellular space] + L-Rhamnose [extracellular space] <-> H+ [cytosol] + L-Rhamnose [cytosol] | several | - | - | -
salicin transport via PEP:Pyr PTS | Phosphoenolpyruvate [cytosol] + Salicin [extracellular space] -> Pyruvate [cytosol] + Salicin 6-phosphate [cytosol] | several | - | unknown genes and g.203.peg.735 and g.203.peg.1239 | -
D sorbitol transport via PEPPyr PTS | Phosphoenolpyruvate [cytosol] + D-glucitol [extracellular space] -> Pyruvate [cytosol] + D-Sorbitol 6-phosphate [cytosol] | several | - | unknown genes and g.203.peg.735 and g.203.peg.1239 | -
L-serine reversible transport via proton symport | H+ [extracellular space] + L-serine [extracellular space] <-> H+ [cytosol] + L-serine [cytosol] | several | - | - | -
Siroheme transport via ABC system | ATP [cytosol] + H2O [cytosol] + Siroheme [extracellular space] -> ADP [cytosol] + H+ [cytosol] + phosphate [cytosol] + Siroheme [cytosol] | several | - | - | -
sulfate transport in via proton symport | H+ [extracellular space] + sulfate [extracellular space] <-> H+ [cytosol] + sulfate [cytosol] | several | - | g.203.peg.382 | -
stachyose transport via ABC system (import) | ATP [cytosol] + H2O [cytosol] + Stachyose [extracellular space] -> ADP [cytosol] + H+ [cytosol] + phosphate [cytosol] + Stachyose [cytosol] | several | - | - | -
succinate transport via proton symport | H+ [extracellular space] + Succinate [extracellular space] <-> H+ [cytosol] + Succinate [cytosol] | several | - | - | -
sucrose transport via PEP:Pyr PTS | Phosphoenolpyruvate [cytosol] + Sucrose [extracellular space] -> Pyruvate [cytosol] + Sucrose 6-phosphate [cytosol] | several | 2.7.1.69 | g.203.peg.735 and g.203.peg.196 and g.203.peg.196 and g.203.peg.1239 | -
Thymidine Transport in via Proton Symport Reversible | H+ [extracellular space] + Thymidine [extracellular space] <-> H+ [cytosol] + Thymidine [cytosol] | several | - | g.203.peg.1928 | -
thiamine transport via ABC system | ATP [cytosol] + H2O [cytosol] + Thiamin [extracellular space] -> ADP [cytosol] + H+ [cytosol] + phosphate [cytosol] + Thiamin [cytosol] | several | - | 195103.1.1569.peg or 195103.1.2749.peg | -
L-threonine reversible transport via proton symport | H+ [extracellular space] + L-threonine [extracellular space] <-> H+ [cytosol] + L-threonine [cytosol] | several | - | - | -
trehalose transport via PEP:Pyr PTS | Phosphoenolpyruvate [cytosol] + Trehalose [extracellular space] -> Pyruvate [cytosol] + alpha,alpha-Trehalose 6-phosphate [cytosol] | several | 2.7.1.69 | g.203.peg.2181 and g.203.peg.735 and g.203.peg.1239 and g.203.peg.2181 | -
L-tryptophan reversible transport via proton symport | H+ [extracellular space] + L-tryptophan [extracellular space] <-> H+ [cytosol] + L-tryptophan [cytosol] | several | - | g.203.peg.486 | -
L-tyrosine reversible transport via proton symport | H+ [extracellular space] + L-tyrosine [extracellular space] <-> H+ [cytosol] + L-tyrosine [cytosol] | several | - | - | -
uracil transport in via proton symport | H+ [extracellular space] + uracil [extracellular space] -> H+ [cytosol] + uracil [cytosol] | several | - | g.203.peg.715 or g.203.peg.466 | -
Uridine Transport in via Proton Symport Reversible | H+ [extracellular space] + Uridine [extracellular space] <-> H+ [cytosol] + Uridine [cytosol] | several | - | g.203.peg.1928 | -
L-valine reversible transport via proton symport | H+ [extracellular space] + L-valine [extracellular space] <-> H+ [cytosol] + L-valine [cytosol] | several | - | g.203.peg.2203 or g.203.peg.2784 or g.203.peg.2065 | -
D-xylose transport via ABC system | ATP [cytosol] + H2O [cytosol] + aldehydo-D-xylose [extracellular space] -> ADP [cytosol] + H+ [cytosol] + phosphate [cytosol] + aldehydo-D-xylose [cytosol] | several | - | - | -
zinc transport via ABC system | ATP [cytosol] + H2O [cytosol] + Zinc [extracellular space] -> ADP [cytosol] + H+ [cytosol] + phosphate [cytosol] + Zinc [cytosol] | several | 3.6.3.5 | g.203.peg.929 and g.203.peg.29 and g.203.peg.1923 | -
ATP-Binding Cassette (ABC) Tcdb:3.A.1.201.2 | ATP [cytosol] + glycochenodeoxycholate [cytosol] + H2O [cytosol] -> ADP [cytosol] + glycochenodeoxycholate [extracellular space] + H+ [cytosol] + phosphate [cytosol] | several | - | - | -
Major Facilitator (Mfs) Tcdb:2.A.18.6.3 | L-glutamate [extracellular space] + Sodium [extracellular space] -> L-glutamate [cytosol] + Sodium [cytosol] | several | - | g.203.peg.907 or g.203.peg.112 or g.203.peg.2501 | -
Major Facilitator(MFS) TCDB:2.A.1.14.6 | Chloride [extracellular space] <-> Chloride [cytosol] | several | - | g.203.peg.2820 or g.203.peg.2547 | -
H+/K+ Gastric/Non-Gastric P-ATPase And ABC ATPase | ATP [cytosol] + H2O [cytosol] + potassium [extracellular space] -> ADP [cytosol] + H+ [extracellular space] + potassium [cytosol] + phosphate [cytosol] | several | 3.6.3.10, 3.6.3.12 | g.203.peg.36 or g.203.peg.816 or g.203.peg.596 | -
potassium transport via uniport reversible (facilitated diffusion) | potassium [extracellular space] <-> potassium [cytosol] | several | - | - | -
potassium proton antiporter irreversible | H+ [extracellular space] + potassium [cytosol] -> H+ [cytosol] + potassium [extracellular space] | several | - | g.203.peg.1633 or g.203.peg.1541 | -
magnesium transport via ABC system | ATP [cytosol] + H2O [cytosol] + magnesium [extracellular space] -> ADP [cytosol] + H+ [cytosol] + magnesium [cytosol] + phosphate [cytosol] | several | 3.6.3.2 | - | -
magnesium transport in/out via permease (no H+) | magnesium [cytosol] <-> magnesium [extracellular space] | several | - | g.203.peg.1641 or g.203.peg.975 | -
Putrescine-ABC transport | ATP [cytosol] + H2O [cytosol] + Putrescine [extracellular space] -> ADP [cytosol] + H+ [cytosol] + phosphate [cytosol] + Putrescine [cytosol] | several | 3.6.3.31 | unknown genes and g.203.peg.726 and g.203.peg.131 and unknown genes | -
putrescine excretion (cytosol to extracellular) | Putrescine [cytosol] -> Putrescine [extracellular space] | several | - | - | -
D-ribose transport out via ABC system | ATP [cytosol] + H2O [cytosol] + D-ribose [cytosol] -> ADP [cytosol] + H+ [cytosol] + phosphate [cytosol] + D-ribose [extracellular space] | several | - | g.203.peg.172 and (g.203.peg.767 or g.203.peg.105) and g.203.peg.229 and g.203.peg.316 | -
D-ribose transport via ABC system | ATP [cytosol] + H2O [cytosol] + D-ribose [extracellular space] -> ADP [cytosol] + H+ [cytosol] + phosphate [cytosol] + D-ribose [cytosol] | several | 3.6.3.17 | g.203.peg.316 and g.203.peg.229 and (g.203.peg.105 or g.203.peg.767) and g.203.peg.172 | -
spermidine transport via ABC system | ATP [cytosol] + H2O [cytosol] + Spermidine [extracellular space] -> ADP [cytosol] + H+ [cytosol] + phosphate [cytosol] + Spermidine [cytosol] | several | 3.6.3.31 | unknown genes and g.203.peg.131 and g.203.peg.726 and unknown gene | -
spermidine excretion (cytosol to extracellular) | Spermidine [cytosol] -> Spermidine [extracellular space] | several | - | - | -